Inositol phosphate metabolism - Rickettsia prowazekii Madrid E
KEGG pathway rpr00562
Organism: Rickettsia prowazekii Madrid E (Prokaryotes > Bacteria > Alphaproteobacteria > Rickettsia)
The steps and any description are KEGG's general ones. This genome's genes are matched to them by orthology.
Class: Metabolism > Carbohydrate metabolism

Reactions:
* 1D-myo-Inositol 3-phosphate => myo-Inositol. 1D-myo-Inositol 3-phosphate + H2O <=> myo-Inositol + Orthophosphate (R01187, EC 3.1.3.25). Catalysed by myo-inositol-1(or 4)-monophosphatase: RP239.
* Inositol 1-phosphate => myo-Inositol. Inositol 1-phosphate + H2O <=> myo-Inositol + Orthophosphate (R01185, EC 3.1.3.25). Catalysed by myo-inositol-1(or 4)-monophosphatase: RP239.
* myo-Inositol 4-phosphate => myo-Inositol. myo-Inositol 4-phosphate + H2O <=> myo-Inositol + Orthophosphate (R01186, EC 3.1.3.25). Catalysed by myo-inositol-1(or 4)-monophosphatase: RP239.
